One subsystem of GCA_000026225.1 (dienerlab/2026_strain_course), a genome-scale metabolic model of an organism or community that the file does not name: 3 reactions and 1 gene.

1. rxn03721, EC 3.1.8.1
   H2O + DNTP <=> H+ + PNP + DETP  (cytosol)
   Genes: CU928158_2_3447
   KEGG R05421; MetaNetX MNXR109569

2. rxn03837, EC 3.1.8.1
   H2O + Paraoxon <=> H+ + PNP + Diethylphosphoric acid  (cytosol)
   Genes: CU928158_2_3447
   KEGG R05548; MetaNetX MNXR109675

3. rxn11584, EC 3.1.8.1
   H2O + Aryl dialkyl phosphate <=> H+ + Phenol + Dialkyl phosphate  (cytosol)
   Genes: CU928158_2_3447
   KEGG R03979; MetaNetX MNXR108565

Subsystem: chlorpyrifos degradation